De Novo Triacylglycerol Biosynthesis TG(14:0/18:2(9Z,12Z)/24:1(15Z)) (SMP0064125, PW065135)

Organism: Mus musculus
Category: Metabolic

Reactions and transport
1. NADH + Dihydroxyacetone phosphate + Hydrogen Ion => NAD + Glycerol 3-phosphate; enzyme: Glycerol-3-phosphate dehydrogenase [NAD(+)], cytoplasmic (Gpd1)
2. Tetradecanoyl-CoA + Glycerol 3-phosphate => Coenzyme A + LPA(14:0/0:0); enzyme: Glycerol-3-phosphate acyltransferase 1, mitochondrial (Gpam)
3. Transport: LPA(14:0/0:0) [Mitochondrial Outer Membrane] => LPA(14:0/0:0) [Endoplasmic Reticulum Membrane]
4. Linoleoyl-CoA + LPA(14:0/0:0) => Coenzyme A + PA(14:0/18:2(9Z,12Z)); enzyme: 1-acyl-sn-glycerol-3-phosphate acyltransferase beta (Agpat2)
5. Water + PA(14:0/18:2(9Z,12Z)) => DG(14:0/18:2(9Z,12Z)/0:0) + Phosphate; enzyme: Phosphatidate phosphatase LPIN1 (Lpin1)
6. Nervonoyl-CoA + DG(14:0/18:2(9Z,12Z)/0:0) => Coenzyme A + TG(14:0/18:2(9Z,12Z)/24:1(15Z)); enzyme: Diacylglycerol O-acyltransferase 1 (Dgat1)

Linked pathways
Glycolysis via Dihydroxyacetone phosphate

Proteins
Diacylglycerol O-acyltransferase 1 (Dgat1, Q9Z2A7); Glycerol-3-phosphate acyltransferase 1, mitochondrial (Gpam, Q61586); Phosphatidate phosphatase LPIN1 (Lpin1, Q91ZP3); 1-acyl-sn-glycerol-3-phosphate acyltransferase beta (Agpat2, Q8K3K7); Glycerol-3-phosphate dehydrogenase [NAD(+)], cytoplasmic (Gpd1, P13707)

Metabolites
Coenzyme A; DG(14:0/18:2(9Z,12Z)/0:0); Dihydroxyacetone phosphate; Glycerol 3-phosphate; Hydrogen Ion; LPA(14:0/0:0); Linoleoyl-CoA; NAD; NADH; Nervonoyl-CoA; PA(14:0/18:2(9Z,12Z)); Phosphate; TG(14:0/18:2(9Z,12Z)/24:1(15Z)); Tetradecanoyl-CoA; Water

Description
A triglyceride (TG, triacylglycerol, TAG, or triacylglyceride) is an ester derived from glycerol and three fatty acids. Triglycerides are the main constituents of body fat in humans and other animals, as well as vegetable fat. They are also present in the blood to enable the bidirectional transference of adipose fat and blood glucose from the liver, and are a major component of human skin oils (Wikipedia). De novo biosynthesis of triglycerides is also known as the phosphatidic acid pathway, and it is mainly associated with the liver and adipose tissue. All membrane-localized enzymes are coloured dark green in the image. First, dihydroxyacetone phosphate (or glycerone phosphate) from glycolysis is used by the cytosolic enzyme glycerol-3-phosphate dehydrogenase [NAD(+)] to synthesize sn-glycerol 3-phosphate. Second, the mitochondrial outer membrane enzyme glycerol-3-phosphate acyltransferase esterifies an acyl-group to the sn-1 position of sn-glycerol 3-phosphate to form 1-acyl-sn-glycerol 3-phosphate (lysophosphatidic acid or LPA). The next three steps are localized to the endoplasmic reticulum membrane. The enzyme 1-acyl-sn-glycerol-3-phosphate acyltransferase converts LPA into phosphatidic acid (1,2-diacyl-sn-glycerol 3-phosphate) by esterifying an acyl-group to the sn-2 position of the glycerol backbone. Next, magnesium-dependent phosphatidate phosphatase catalyzes the conversion of phosphatidic acid into diacylglycerol. Last, the enzyme diacylglycerol O-acyltransferase synthesizes triacylglycerol from diacylglycerol and a fatty acyl-CoA.